Amino sugar and nucleotide sugar metabolism - Cobetia sp. UIB-001
KEGG pathway cobu00520
Organism: Cobetia sp. UIB-001 (Prokaryotes > Bacteria > other Gammaproteobacteria > Cobetia)
The steps and any description are KEGG's general ones. This genome's genes are matched to them by orthology.
Only part of this genome's gene assignments is listed here.
Class: Metabolism > Glycan biosynthesis and metabolism

## UDP-MurNAc biosynthesis, Fru-6P => UDP-MurNAc (module M00995, complete in this genome)
1. D-Fructose 6-phosphate => D-Glucosamine 6-phosphate. Reaction R00768.
2. D-Glucosamine 6-phosphate <=> alpha-D-Glucosamine 1-phosphate. Reaction R02060.
3. alpha-D-Glucosamine 1-phosphate => N-Acetyl-alpha-D-glucosamine 1-phosphate. Acetyl-CoA + alpha-D-Glucosamine 1-phosphate <=> CoA + N-Acetyl-alpha-D-glucosamine 1-phosphate (R05332, EC 2.3.1.157). Catalysed by bifunctional UDP-N-acetylglucosamine pyrophosphorylase / glucosamine-1-phosphate N-acetyltransferase: glmU (HA399_17175).
4. N-Acetyl-alpha-D-glucosamine 1-phosphate => UDP-N-acetyl-alpha-D-glucosamine. UTP + N-Acetyl-alpha-D-glucosamine 1-phosphate <=> Diphosphate + UDP-N-acetyl-alpha-D-glucosamine (R00416, EC 2.7.7.23). Catalysed by bifunctional UDP-N-acetylglucosamine pyrophosphorylase / glucosamine-1-phosphate N-acetyltransferase: glmU.
5. UDP-N-acetyl-alpha-D-glucosamine => UDP-N-acetyl-3-(1-carboxyvinyl)-D-glucosamine. Phosphoenolpyruvate + UDP-N-acetyl-alpha-D-glucosamine <=> UDP-N-acetyl-3-(1-carboxyvinyl)-D-glucosamine + Orthophosphate (R00660, EC 2.5.1.7). Catalysed by UDP-N-acetylglucosamine 1-carboxyvinyltransferase: murA (HA399_03515).
6. UDP-N-acetyl-3-(1-carboxyvinyl)-D-glucosamine => UDP-N-acetylmuramate. Reaction R03191 or R03192.

## Further reactions
  UDP-glucose <=> UDP-alpha-D-galactose (R00291, EC 5.1.3.2). Catalysed by UDP-glucose 4-epimerase: galE (HA399_12070).

## Modules complete in this genome
  UDP-GlcNAc biosynthesis, prokaryotes, Fru-6P => UDP-GlcNAc (M00909)
  UDP-MurNAc biosynthesis, Fru-6P => UDP-MurNAc (M00995)
